A KEGG organism pathway
Organism: Pseudomonas aeruginosa MTB-1 (Prokaryotes > Bacteria > other Gammaproteobacteria > Pseudomonas)
The steps and any description are KEGG's general ones. This genome's genes are matched to them by orthology.

Reaction sequence 1:
1) Anthranilate => Catechol. Anthranilate + Oxygen + NADH + H+ <=> Catechol + Ammonia + CO2 + NAD+ (R00823, EC 1.14.12.1). Catalysed by anthranilate 1,2-dioxygenase (deaminating, decarboxylating) large subunit: U769_12665; anthranilate 1,2-dioxygenase (deaminating, decarboxylating) small subunit: U769_12660; anthranilate 1,2-dioxygenase reductase component: antC (U769_12655). Alternatively: Anthranilate + Oxygen + NADPH + H+ <=> Catechol + Ammonia + CO2 + NADP+ (R00825, EC 1.14.12.1). Catalysed by anthranilate 1,2-dioxygenase (deaminating, decarboxylating) large subunit: U769_12665; anthranilate 1,2-dioxygenase (deaminating, decarboxylating) small subunit: U769_12660; anthranilate 1,2-dioxygenase reductase component: antC.

Further reactions:
* Benzoyl phosphate => Benzoate. Benzoyl phosphate + H2O <=> Benzoate + Orthophosphate (R01421, EC 3.6.1.7). Catalysed by acylphosphatase: U769_21010.
* Vanillate => 3,4-Dihydroxybenzoate. Vanillate + Oxygen + NADH + H+ <=> 3,4-Dihydroxybenzoate + NAD+ + H2O + Formaldehyde (R05274, EC 1.14.13.82). Catalysed by vanillate monooxygenase: U769_26885; vanillate monooxygenase ferredoxin subunit: U769_26890.
* 4-Hydroxyphenylglyoxylate => 4-Hydroxybenzaldehyde. 4-Hydroxyphenylglyoxylate <=> 4-Hydroxybenzaldehyde + CO2 (R02672, EC 4.1.1.7). Catalysed by benzoylformate decarboxylase: U769_26870.
* alpha-Oxo-benzeneacetic acid => Benzaldehyde. alpha-Oxo-benzeneacetic acid <=> Benzaldehyde + CO2 (R01764, EC 4.1.1.7). Catalysed by benzoylformate decarboxylase: U769_26870.
* Phenol => 4-Hydroxybenzoate. 4-Hydroxybenzoate <=> Phenol + CO2 (R01238, EC 4.1.1.61). Catalysed by flavin prenyltransferase: U769_04745.
* Crotonoyl-CoA => (S)-3-Hydroxybutanoyl-CoA. (S)-3-Hydroxybutanoyl-CoA <=> Crotonoyl-CoA + H2O (R03026, EC 4.2.1.17). Catalysed by enoyl-CoA hydratase: U769_06935, U769_17600.
* Thiobenzamide => Thiobenzamide S-oxide. Thiobenzamide + Oxygen + NADPH + H+ <=> Thiobenzamide S-oxide + NADP+ + H2O (R07836, EC 1.14.13.-). Catalysed by monooxygenase: U769_14150, U769_19740.
* Thiobenzamide S-oxide => Thiobenzamide S,S-dioxide. Thiobenzamide S-oxide + NADPH + H+ + Oxygen <=> Thiobenzamide S,S-dioxide + NADP+ + H2O (R07837, EC 1.14.13.-). Catalysed by monooxygenase: U769_14150, U769_19740.
* Benzamide => Benzoate. Benzamide + H2O <=> Benzoate + Ammonia (R05590, EC 3.5.1.4). Catalysed by amidase: U769_04035, amiE (U769_08015), U769_22865, U769_23385.

Name of this pathway: Aminobenzoate degradation - Pseudomonas aeruginosa MTB-1
KEGG pathway paem00627
Class: Metabolism > Xenobiotics biodegradation and metabolism

Modules complete in this genome:
* Anthranilate degradation, anthranilate => catechol (M00637)
